Lactobacillus sakei strain LK-145 (Tjmoutinho/Lactobacillus): Reactions with no subsystem (part 1 of 2)
Organism: Latilactobacillus sakei
260 reactions and 187 genes.

1. N-Acyl-L-aspartate amidohydrolase (rxn00390_c), EC 3.5.1.15
   H2O + N-Acyl-L-aspartate <=> L-Aspartate + Carboxylic acid  (cytosol)
   Genes: 1599__SBML_DOT>SBML_DOT__peg_._100

2. aminopeptidase (rxn12637_c), EC 3.4.13.18
   H2O + gly-asp-L <=> Glycine + L-Aspartate  (cytosol)
   Genes: 1599__SBML_DOT>SBML_DOT__peg_._355

3. Gly-Phe aminopeptidase (rxn12846_c), EC 3.4.11.2
   H2O + Gly-Phe <=> Glycine + L-Phenylalanine  (cytosol)
   Genes: 1599__SBML_DOT>SBML_DOT__peg_._355

4. aminopeptidase (rxn12641_c), EC 3.4.13.18
   H2O + L-alanylglycine <=> Glycine + L-Alanine  (cytosol)
   Genes: 1599__SBML_DOT>SBML_DOT__peg_._355

5. Gly-Try aminopeptidase (rxn12847_c), EC 3.4.11.2
   H2O + Gly-Tyr <=> Glycine + L-Tyrosine  (cytosol)
   Genes: 1599__SBML_DOT>SBML_DOT__peg_._355

6. aminopeptidase (rxn12646_c), EC 3.4.13.18
   H2O + Gly-Gln <=> Glycine + L-Glutamine  (cytosol)
   Genes: 1599__SBML_DOT>SBML_DOT__peg_._355

7. Gly-Cys aminopeptidase (rxn12844_c), EC 3.4.11.2
   H2O + Gly-Cys <=> Glycine + L-Cysteine  (cytosol)
   Genes: 1599__SBML_DOT>SBML_DOT__peg_._355

8. methionyl aminopeptidase (rxn12634_c)
   H2O + gly-glu-L <=> L-Glutamate + Glycine  (cytosol)
   Genes: 1599__SBML_DOT>SBML_DOT__peg_._355

9. 10-Formyltetrahydrofolate:L-glutamate ligase (ADP-forming) (rxn01210_c), EC 6.3.2.12, 6.3.2.17
   ATP + L-Glutamate + 10-Formyltetrahydrofolate => ADP + Phosphate + H+ + 10-Formyl-THF-L-glutamate  (cytosol)
   Genes: (1599__SBML_DOT>SBML_DOT__peg_._1084 or 1599__SBML_DOT>SBML_DOT__peg_._841) and (1599__SBML_DOT>SBML_DOT__peg_._1084 or 1599__SBML_DOT>SBML_DOT__peg_._841)

10. methionyl aminopeptidase (rxn12640_c)
   H2O + ala-L-glu-L <=> L-Glutamate + L-Alanine  (cytosol)
   Genes: 1599__SBML_DOT>SBML_DOT__peg_._355

11. 4-Hydroxy-L-glutamate:2-oxoglutarate aminotransferase (rxn02339_c), EC 2.6.1.23
   2-Oxoglutarate + 4-Hydroxy-L-glutamate <=> L-Glutamate + 4-Hydroxy-2-oxoglutarate  (cytosol)
   Genes: 1599__SBML_DOT>SBML_DOT__peg_._1569

12. ATP:L-glutamate 1-phosphotransferase (rxn00181_c), EC 2.7.2.13
   ATP + L-Glutamate + H+ <=> ADP + L-Glutamyl 1-phosphate  (cytosol)
   Genes: 1599__SBML_DOT>SBML_DOT__peg_._1345

13. GramPositiveBiomass auto biomass (bio1)
   41.2914 ATP + 0.00793966 NAD + 0.00793966 NADP + 0.00793966 CoA + 0.00793966 FAD + 0.00793966 Pyridoxal phosphate + 0.00793966 S-Adenosyl-L-methionine + 0.261005 L-Glutamate + 0.00793966 Heme + 0.00793966 Mn2+ + 0.409331 Glycine + 0.00793966 Zn2+ + 0.267561 L-Alanine + 0.0424026 GTP + 0.323695 L-Lysine + 0.148326 L-Aspartate + 0.00793966 GSH + 0.00793966 Sulfate + 0.193398 L-Arginine + 0.0261242 CTP + 0.261005 L-Glutamine + 0.216753 L-Serine + 0.00793966 TPP + 0.00793966 Cu2+ + 0.113498 L-Methionine + 0.0282247 UTP + 0.00793966 Ca2+ + 0.0544956 L-Tryptophan + 0.176189 L-Phenylalanine + 41.257 H+ + 0.11104 L-Tyrosine + 0.056954 L-Cysteine + 0.00793966 Tetrahydrofolate + 0.00793966 Cl- + 0.34746 L-Leucine + 0.0158084 dATP + 0.00793966 Putrescine + 0.0819482 L-Histidine + 0.161028 L-Proline + 0.148326 L-Asparagine + 0.00793966 Co2+ + 0.307716 L-Valine + 0.186842 L-Threonine + 0.00793966 Calomide + 0.00793966 10-Formyltetrahydrofolate + 0.00793966 K+ + 0.00793966 Riboflavin + 0.0110675 dGTP + 0.00793966 Mg + 0.00793966 Spermidine + 0.270429 L-Isoleucine + 0.00793966 5-Methyltetrahydrofolate + 0.0110675 dCTP + 0.0158084 TTP + 0.00793966 Siroheme + 0.00180606 Bactoprenyl diphosphate + 0.00793966 Fe2+ + 0.00793966 fe3 + 0.00180606 tcam + 0.00793966 ACP + 0.00793966 2-Demethylmenaquinone 8 + 0.00793966 Menaquinone 8 + 0.00858713 phosphatidylethanolamine dioctadecanoyl + 0.00858713 Phosphatidylglycerol dioctadecanoyl + 0.00793966 Ubiquinone-8 + 0.00180606 Peptidoglycan polymer (n subunits) + 0.00180606 glycerol teichoic acid (n=45), linked, unsubstituted + 0.00180606 glycerol teichoic acid (n=45), linked, D-ala substituted + 0.00180606 glycerol teichoic acid (n=45), linked, glucose substituted + 0.00858713 Diisoheptadecanoylphosphatidylethanolamine + 0.00858713 Dianteisoheptadecanoylphosphatidylethanolamine + 0.00858713 Diisoheptadecanoylphosphatidylglycerol + 0.00858713 Dianteisoheptadecanoylphosphatidylglycerol + 0.00180606 Stearoyllipoteichoic acid (n=24), linked, unsubstituted + 0.00180606 Isoheptadecanoyllipoteichoic acid (n=24), linked, unsubstituted + 0.00180606 Anteisoheptadecanoyllipoteichoic acid (n=24), linked, unsubstituted + 0.00180606 Stearoyllipoteichoic acid (n=24), linked, glucose substituted + 0.00180606 Isoheptadecanoyllipoteichoic acid (n=24), linked, glucose substituted + 0.00180606 Anteisoheptadecanoyllipoteichoic acid (n=24), linked, glucose substituted + 0.00180606 Stearoyllipoteichoic acid (n=24), linked, N-acetyl-D-glucosamine + 0.00180606 Isoheptadecanoyllipoteichoic acid (n=24), linked, N-acetyl-D-glucosamine + 0.00180606 Anteisoheptadecanoyllipoteichoic acid (n=24), linked, N-acetyl-D-glucosamine + 0.00180606 Stearoyllipoteichoic acid (n=24), linked, D-alanine substituted + 0.00180606 Isoheptadecanoyllipoteichoic acid (n=24), linked, D-alanine substituted + 0.00180606 Anteisoheptadecanoyllipoteichoic acid (n=24), linked, D-alanine substituted + 0.00858713 Stearoylcardiolipin (B. subtilis) + 0.00858713 Isoheptadecanoylcardiolipin (B. subtilis) + 0.00858713 Anteisoheptadecanoylcardiolipin (B. subtilis) + Protein biosynthesis + DNA replication + RNA transcription => 45.354 H2O + 41.257 ADP + 41.2491 Phosphate + 0.184898 PPi + 0.00793966 Dimethylbenzimidazole + 0.00793966 Cobinamide + Biomass + 0.00793966 apo-ACP + 0.00722423 Peptidoglycan polymer (n-1 subunits)  (cytosol)

14. Peptidoglycan subunit synthesis (rxn10199_c)
   Undecaprenyl-diphospho-N-acetylmuramoyl--N-acetylglucosamine-L-ala-D-glu-meso-2-6-diaminopimeloyl-D-ala-D-ala + Peptidoglycan polymer (n-1 subunits) <=> Bactoprenyl diphosphate + Peptidoglycan polymer (n subunits)  (cytosol)
   Genes: 1599__SBML_DOT>SBML_DOT__peg_._1021 or 1599__SBML_DOT>SBML_DOT__peg_._1330 or 1599__SBML_DOT>SBML_DOT__peg_._1521

15. Teichoic acid (D-alanine substituted) export (rxn10196_c), EC 3.6.3.40
   Prenol-45n teichoic acid-alanine substituted + Peptidoglycan polymer (n-1 subunits) => H+ + Undecaprenylphosphate + glycerol teichoic acid (n=45), linked, D-ala substituted  (cytosol)

16. Teichoic acid (glucose substituted) export (rxn10195_c), EC 3.6.3.40
   Prenol-45n teichoic acid-glucose substituted + Peptidoglycan polymer (n-1 subunits) => H+ + Undecaprenylphosphate + glycerol teichoic acid (n=45), linked, glucose substituted  (cytosol)

17. Teichoic acid (unsubstituted) export (rxn10194_c), EC 3.6.3.40
   Prenol-45n teichoic acid + Peptidoglycan polymer (n-1 subunits) => H+ + Undecaprenylphosphate + glycerol teichoic acid (n=45), linked, unsubstituted  (cytosol)

18. methionyl aminopeptidase (rxn12644_c)
   H2O + ala-L-Thr-L <=> L-Alanine + L-Threonine  (cytosol)
   Genes: 1599__SBML_DOT>SBML_DOT__peg_._355

19. aminopeptidase (rxn12639_c), EC 3.4.13.18
   H2O + Ala-Gln <=> L-Alanine + L-Glutamine  (cytosol)
   Genes: 1599__SBML_DOT>SBML_DOT__peg_._355

20. aminopeptidase (rxn12633_c), EC 3.4.13.18
   H2O + ala-L-asp-L <=> L-Alanine + L-Aspartate  (cytosol)
   Genes: 1599__SBML_DOT>SBML_DOT__peg_._355

21. aminopeptidase (rxn12642_c), EC 3.4.13.18
   H2O + Ala-His <=> L-Alanine + L-Histidine  (cytosol)
   Genes: 1599__SBML_DOT>SBML_DOT__peg_._355

22. methionyl aminopeptidase (rxn12636_c)
   H2O + H+ + met-L-ala-L <=> L-Alanine + L-Methionine  (cytosol)
   Genes: 1599__SBML_DOT>SBML_DOT__peg_._355

23. aminopeptidase (rxn12635_c), EC 3.4.13.18
   H2O + Gly-Met <=> Glycine + L-Methionine  (cytosol)
   Genes: 1599__SBML_DOT>SBML_DOT__peg_._355

24. Gly-Leu aminopeptidase (rxn12845_c), EC 3.4.11.2
   H2O + Gly-Leu <=> Glycine + L-Leucine  (cytosol)
   Genes: 1599__SBML_DOT>SBML_DOT__peg_._355

25. Glycodeoxycholate amidohydrolase (rxn03094_c), EC 3.5.1.24
   H2O + Glycodeoxycholate <=> Glycine + Deoxycholate  (cytosol)
   Genes: 1599__SBML_DOT>SBML_DOT__peg_._1072

26. methionyl aminopeptidase (rxn12645_c)
   H2O + gly-asn-L <=> Glycine + L-Asparagine  (cytosol)
   Genes: 1599__SBML_DOT>SBML_DOT__peg_._355

27. Taurodeoxycholate amidohydrolase (rxn03095_c), EC 3.5.1.24
   H2O + Taurodeoxycholate <=> Taurine + Deoxycholate  (cytosol)
   Genes: 1599__SBML_DOT>SBML_DOT__peg_._1072

28. thiazole phosphate synthesis (rxn09310_c)
   ATP + L-Tyrosine + L-Cysteine + 1-deoxy-D-xylulose5-phosphate => H2O + CO2 + PPi + AMP + L-Alanine + 2 H+ + 4-Methyl-5--2-phosphoethyl-thiazole + 4-Hydroxy-benzylalcohol  (cytosol)
   Genes: 1599__SBML_DOT>SBML_DOT__peg_._1141

29. O-Acylcarnitine acylhydrolase (rxn06062_c), EC 3.1.1.28
   H2O + O-Acylcarnitine <=> Carboxylic acid + H+ + Carnitine  (cytosol)
   Genes: 1599__SBML_DOT>SBML_DOT__peg_._1467

30. Acyl-CoA hydrolase (rxn05824_c), EC 3.1.2.18, 3.1.2.19, 3.1.2.20
   H2O + Acyl-CoA <=> CoA + Carboxylic acid + 2 H+  (cytosol)
   Genes: 1599__SBML_DOT>SBML_DOT__peg_._1307

31. rxn07056 (rxn07056_c), EC 3.5.1.1, 3.5.1.12, 3.5.1.19
   H2O + Amide <=> NH3 + Carboxylic acid  (cytosol)
   Genes: 1599__SBML_DOT>SBML_DOT__peg_._1755

32. palmitoyl-lipoteichoic acid synthesis (n=24), linked, glucose substituted (rxn10298_c), EC 2.4.1.52
   24 UDP-glucose + Palmitoyllipoteichoic acid (n=24), linked, unsubstituted <=> 24 UDP + Palmitoyllipoteichoic acid (n=24), linked, glucose substituted  (cytosol)
   Genes: 1599__SBML_DOT>SBML_DOT__peg_._294

33. [Acyl-carrier-protein] acetyltransferase (rxn05457_c)
   CoA + Myristoyl-ACP <=> Myristoyl-CoA + ACP  (cytosol)
   Genes: 1599__SBML_DOT>SBML_DOT__peg_._1115

34. stearyl-ACP:[acyl-carrier-protein] transferase (rxn05459_c), EC 2.3.1.3
   CoA + H+ + Octodecanoyl-ACP <=> strcoa + ACP  (cytosol)
   Genes: 1599__SBML_DOT>SBML_DOT__peg_._1115

35. 13-methyl-tetra-decanoyl-ACP:[acyl-carrier-protein] transferase (rxn05453_c), EC 2.3.1.0
   CoA + 2 H+ + 13-methyl-tetra-decanoyl-ACP <=> fa3coa + ACP  (cytosol)
   Genes: 1599__SBML_DOT>SBML_DOT__peg_._1115

36. 2-methylbutanoyl-CoA:[acyl-carrier-protein] transferase (rxn05358_c), EC 2.3.1.0
   2-Methylbutyryl-CoA + ACP <=> CoA + H+ + 2-methylbutyryl-ACP  (cytosol)
   Genes: 1599__SBML_DOT>SBML_DOT__peg_._1115

37. 4-methyl-3-oxo-hexanoyl-ACP:malonyl-[acyl-carrier-protein] C-acyltransferase (decarboxylating) (rxn05359_c), EC 2.3.1.0
   Malonyl-acyl-carrierprotein- + 2-methylbutyryl-ACP => CO2 + ACP + 4-methyl-3-oxo-hexanoyl-ACP  (cytosol)
   Genes: 1599__SBML_DOT>SBML_DOT__peg_._1113 and 1599__SBML_DOT>SBML_DOT__peg_._1117

38. 2-methylpropionyl-CoA:[acyl-carrier-protein] transferase (rxn05408_c), EC 2.3.1.0
   Isobutyryl-CoA + ACP <=> CoA + H+ + isobutyryl-ACP  (cytosol)
   Genes: 1599__SBML_DOT>SBML_DOT__peg_._1115

39. 2-methylpropionyl-ACP:malonyl-[acyl-carrier-protein] C-acyltransferase (decarboxylating) (rxn05409_c), EC 2.3.1.0
   Malonyl-acyl-carrierprotein- + isobutyryl-ACP => CO2 + ACP + 4-methyl-3-oxo-pentanoyl-ACP  (cytosol)
   Genes: 1599__SBML_DOT>SBML_DOT__peg_._1113 and 1599__SBML_DOT>SBML_DOT__peg_._1117

40. 14-methyl-hexa-decanoyl-ACP:[acyl-carrier-protein] transferase (rxn05452_c), EC 2.3.1.0
   CoA + 2 H+ + 14-methyl-hexa-decanoyl-ACP <=> fa12coa + ACP  (cytosol)
   Genes: 1599__SBML_DOT>SBML_DOT__peg_._1115

41. anteisoheptadecanoyl-1-acylglycerol-3-phosphate O-acyltransferase (rxn10215_c), EC 2.3.1.51
   fa12coa + 1-anteisoheptadecanoyl-sn-glycerol 3-phosphate => CoA + H+ + 1,2-dianteisoheptadecanoyl-sn-glycerol 3-phosphate  (cytosol)

42. anteisoheptadecanoyl-phosphatidate cytidylyltransferase (rxn10221_c), EC 2.7.7.41
   CTP + 1,2-dianteisoheptadecanoyl-sn-glycerol 3-phosphate <=> PPi + H+ + CDP-1,2-dianteisoheptadecanoylglycerol  (cytosol)
   Genes: 1599__SBML_DOT>SBML_DOT__peg_._683

43. anteisoheptadecanoyl-CDPdiacylglycerol:sn-glycerol-3-phosphate 3-phosphatidyltransferase (rxn10260_c), EC 2.7.8.5
   Glycerol-3-phosphate + CDP-1,2-dianteisoheptadecanoylglycerol <=> CMP + Dianteisoheptadecanoylphosphatidylglycerophosphate  (cytosol)
   Genes: 1599__SBML_DOT>SBML_DOT__peg_._1453

44. anteisoheptadecanoyl-Phosphatidylglycerophosphate phosphohydrolase (rxn10266_c), EC 3.1.3.27
   H2O + Dianteisoheptadecanoylphosphatidylglycerophosphate => Phosphate + H+ + Dianteisoheptadecanoylphosphatidylglycerol  (cytosol)

45. anteisoheptadecanoyl-cardiolipin synthase (rxn10338_c)
   2 Dianteisoheptadecanoylphosphatidylglycerol => Glycerol + Anteisoheptadecanoylcardiolipin (B. subtilis)  (cytosol)

46. Glycerophosphodiester phosphodiesterase (Glycerophosphoglycerol) (rxn08669_c), EC 3.1.4.46
   H2O + Glycerophosphoglycerol <=> H+ + Glycerol-3-phosphate + Glycerol  (cytosol)
   Genes: 1599__SBML_DOT>SBML_DOT__peg_._1352 or 1599__SBML_DOT>SBML_DOT__peg_._1512 or 1599__SBML_DOT>SBML_DOT__peg_._1699

47. isopentadecanoyl-CDPdiacylglycerol:sn-glycerol-3-phosphate 3-phosphatidyltransferase (rxn10262_c), EC 2.7.8.5
   Glycerol-3-phosphate + CDP-1,2-diisopentadecanoylglycerol <=> CMP + Diisopentadecanoylphosphatidylglycerophosphate  (cytosol)
   Genes: 1599__SBML_DOT>SBML_DOT__peg_._1453

48. anteisopentadecanoyl-CDPdiacylglycerol:sn-glycerol-3-phosphate 3-phosphatidyltransferase (rxn10263_c), EC 2.7.8.5
   Glycerol-3-phosphate + CDP-1,2-dianteisopentadecanoylglycerol <=> CMP + Dianteisopentadecanoylphosphatidylglycerophosphate  (cytosol)
   Genes: 1599__SBML_DOT>SBML_DOT__peg_._1453

49. Phosphatidylglycerol synthase (n-C16:0) (rxn09111_c), EC 2.7.8.5
   Glycerol-3-phosphate + CDP-1,2-dihexadecanoylglycerol <=> CMP + Phosphatidylglycerophosphate dihexadecanoyl  (cytosol)
   Genes: 1599__SBML_DOT>SBML_DOT__peg_._1453

50. Phosphatidylglycerol synthase (n-C18:1) (rxn09114_c), EC 2.7.8.5
   Glycerol-3-phosphate + CDP-1,2-dioctadec-11-enoylglycerol <=> CMP + Phosphatidylglycerophosphate dioctadec-11-enoyl  (cytosol)
   Genes: 1599__SBML_DOT>SBML_DOT__peg_._1453

51. isohexadecanoyl-CDPdiacylglycerol:sn-glycerol-3-phosphate 3-phosphatidyltransferase (rxn10264_c), EC 2.7.8.5
   Glycerol-3-phosphate + CDP-1,2-diisohexadecanoylglycerol <=> CMP + Diisohexadecanoylphosphatidylglycerophosphate  (cytosol)
   Genes: 1599__SBML_DOT>SBML_DOT__peg_._1453

52. glycerol-3-phosphate dehydrogenase (menaquinone-8) (rxn08557_c), EC 1.1.99.5
   Glycerol-3-phosphate + Menaquinone 8 => Glycerone-phosphate + Menaquinol 8  (cytosol)
   Genes: 1599__SBML_DOT>SBML_DOT__peg_._1301

53. Phosphatidylglycerol synthase (n-C18:0) (rxn09113_c), EC 2.7.8.5
   Glycerol-3-phosphate + CDP-1,2-dioctadecanoylglycerol <=> CMP + Phosphatidylglycerophosphate dioctadecanoyl  (cytosol)
   Genes: 1599__SBML_DOT>SBML_DOT__peg_._1453

54. Phosphatidylglycerol synthase (n-C14:1) (rxn09110_c), EC 2.7.8.5
   Glycerol-3-phosphate + CDP-1,2-ditetradec-7-enoylglycerol <=> CMP + Phosphatidylglycerophosphate ditetradec-7-enoyl  (cytosol)
   Genes: 1599__SBML_DOT>SBML_DOT__peg_._1453

55. Phosphatidylglycerol synthase (n-C14:0) (rxn09109_c), EC 2.7.8.5
   Glycerol-3-phosphate + CDP-1,2-ditetradecanoylglycerol <=> CMP + Phosphatidylglycerophosphate ditetradecanoyl  (cytosol)
   Genes: 1599__SBML_DOT>SBML_DOT__peg_._1453

56. isoheptadecanoyl-CDPdiacylglycerol:sn-glycerol-3-phosphate 3-phosphatidyltransferase (rxn10259_c), EC 2.7.8.5
   Glycerol-3-phosphate + CDP-1,2-diisoheptadecanoylglycerol <=> CMP + Diisoheptadecanoylphosphatidylglycerophosphate  (cytosol)
   Genes: 1599__SBML_DOT>SBML_DOT__peg_._1453

57. isoheptadecanoyl-Phosphatidylglycerophosphate phosphohydrolase (rxn10265_c), EC 3.1.3.27
   H2O + Diisoheptadecanoylphosphatidylglycerophosphate => Phosphate + H+ + Diisoheptadecanoylphosphatidylglycerol  (cytosol)

58. isoheptadecanoyl-cardiolipin synthase (rxn10337_c)
   2 Diisoheptadecanoylphosphatidylglycerol => Glycerol + Isoheptadecanoylcardiolipin (B. subtilis)  (cytosol)

59. isotetradecanoyl-CDPdiacylglycerol:sn-glycerol-3-phosphate 3-phosphatidyltransferase (rxn10261_c), EC 2.7.8.5
   Glycerol-3-phosphate + CDP-1,2-diisotetradecanoylglycerol <=> CMP + Diisotetradecanoylphosphatidylglycerophosphate  (cytosol)
   Genes: 1599__SBML_DOT>SBML_DOT__peg_._1453

60. Phosphatidylglycerol synthase (n-C12:0) (rxn09108_c), EC 2.7.8.5
   Glycerol-3-phosphate + CDP-1,2-didodecanoylglycerol <=> CMP + Phosphatidylglycerophosphate didodecanoyl  (cytosol)
   Genes: 1599__SBML_DOT>SBML_DOT__peg_._1453

61. Phosphatidylglycerol synthase (n-C16:1) (rxn09112_c), EC 2.7.8.5
   Glycerol-3-phosphate + CDP-1,2-dihexadec-9-enoylglycerol <=> CMP + Phosphatidylglycerophosphate dihexadec-9-enoyl  (cytosol)
   Genes: 1599__SBML_DOT>SBML_DOT__peg_._1453

62. isoheptadecanoyl-glycerol-3-phosphate O-acyltransferase (rxn10205_c), EC 2.3.1.15
   Glycerol-3-phosphate + fa11coa => CoA + 1-isoheptadecanoyl-sn-glycerol 3-phosphate  (cytosol)

63. isoheptadecanoyl-1-acylglycerol-3-phosphate O-acyltransferase (rxn10214_c), EC 2.3.1.51
   fa11coa + 1-isoheptadecanoyl-sn-glycerol 3-phosphate => CoA + H+ + 1,2-diisoheptadecanoyl-sn-glycerol 3-phosphate  (cytosol)

64. isoheptadecanoyl-phosphatidate cytidylyltransferase (rxn10220_c), EC 2.7.7.41
   CTP + 1,2-diisoheptadecanoyl-sn-glycerol 3-phosphate <=> PPi + H+ + CDP-1,2-diisoheptadecanoylglycerol  (cytosol)
   Genes: 1599__SBML_DOT>SBML_DOT__peg_._683

65. isoheptadecanoyl-CDPdiacylglycerol-serine O-phosphatidyltransferase (rxn10226_c), EC 2.7.8.8
   L-Serine + CDP-1,2-diisoheptadecanoylglycerol => CMP + 2 H+ + Diisoheptadecanoylphosphatidylserine  (cytosol)

66. isoheptadecanoyl-phosphatidylserine decarboxylase (rxn10232_c), EC 4.1.1.65
   2 H+ + Diisoheptadecanoylphosphatidylserine => CO2 + Diisoheptadecanoylphosphatidylethanolamine  (cytosol)

67. isoheptadecanoyl-phosphatidic acid phosphatase (rxn10238_c), EC 3.1.3.4
   H2O + 1,2-diisoheptadecanoyl-sn-glycerol 3-phosphate => Phosphate + H+ + 1,2-Diisoheptadecanoyl-sn-glycerol  (cytosol)

68. isoheptadecanoyl-UDP-glucosyltransferase (monoglucosyl) (rxn10283_c)
   UDP-glucose + 1,2-Diisoheptadecanoyl-sn-glycerol => UDP + Monoglucosyl-1,2 diisoheptadecanoylglycerol  (cytosol)

69. isoheptadecanoyl-UDP-glucosyltransferase (diglucosyl) (rxn10274_c)
   UDP-glucose + Monoglucosyl-1,2 diisoheptadecanoylglycerol => UDP + Diglucosyl-1,2 diisoheptadecanoylglycerol  (cytosol)

70. isoheptadecanoyl-lipoteichoic acid synthesis (n=24), linked, unsubstituted (rxn10292_c), EC 2.7.8.12
   24 CDPglycerol + Diglucosyl-1,2 diisoheptadecanoylglycerol => 24 CMP + 24 H+ + Isoheptadecanoyllipoteichoic acid (n=24), linked, unsubstituted  (cytosol)

71. isoheptadecanoyl-lipoteichoic acid synthesis (n=24), linked, glucose substituted (rxn10301_c), EC 2.4.1.52
   24 UDP-glucose + Isoheptadecanoyllipoteichoic acid (n=24), linked, unsubstituted <=> 24 UDP + Isoheptadecanoyllipoteichoic acid (n=24), linked, glucose substituted  (cytosol)
   Genes: 1599__SBML_DOT>SBML_DOT__peg_._294

72. isoheptadecanoyl-lipoteichoic acid synthesis (n=24), unlinked, D-alanine substituted (rxn10319_c)
   24 ATP + 24 D-Alanine + Isoheptadecanoyllipoteichoic acid (n=24), linked, unsubstituted => 24 PPi + 24 AMP + 48 H+ + Isoheptadecanoyllipoteichoic acid (n=24), linked, D-alanine substituted  (cytosol)
   Genes: 1599__SBML_DOT>SBML_DOT__peg_._1542

73. isoheptadecanoyl-lipoteichoic acid synthesis (n=24), linked, N-acetylglucosamine substituted (rxn10310_c), EC 2.7.8.-
   24 UDP-N-acetylglucosamine + Isoheptadecanoyllipoteichoic acid (n=24), linked, unsubstituted => 24 UDP + Isoheptadecanoyllipoteichoic acid (n=24), linked, N-acetyl-D-glucosamine  (cytosol)

74. Lysophospholipase L2 (2-acylglycerophosphotidate, n-C18:0) (rxn08822_c), EC 3.1.1.5
   2 H+ + Glycerol-3-phosphate + ocdca => H2O + 2-octadecanoyl-sn-glycerol 3-phosphate  (cytosol)

75. Phospholipase A1 (phosphatidate, n-C18:0) (periplasm) (rxn09128_c), EC 3.1.1.32
   H+ + ocdca + 2-octadecanoyl-sn-glycerol 3-phosphate => H2O + 1,2-dioctadecanoyl-sn-glycerol 3-phosphate  (cytosol)

76. CDP-diacylglycerol synthetase (n-C18:0) (rxn08311_c), EC 2.7.7.41
   CTP + 1,2-dioctadecanoyl-sn-glycerol 3-phosphate <=> PPi + H+ + CDP-1,2-dioctadecanoylglycerol  (cytosol)
   Genes: 1599__SBML_DOT>SBML_DOT__peg_._683

77. Phosphatidate phosphatase (n-C18:0) (rxn09067_c), EC 3.1.3.4
   H2O + 1,2-dioctadecanoyl-sn-glycerol 3-phosphate => Phosphate + H+ + 1,2-Diacyl-sn-glycerol dioctadecanoyl  (cytosol)

78. stearoyl-UDP-glucosyltransferase (monoglucosyl) (rxn10282_c)
   UDP-glucose + 1,2-Diacyl-sn-glycerol dioctadecanoyl => UDP + Monoglucosyl-1,2 distearoylglycerol  (cytosol)

79. stearoyl-UDP-glucosyltransferase (diglucosyl) (rxn10273_c)
   UDP-glucose + Monoglucosyl-1,2 distearoylglycerol => UDP + Diglucosyl-1,2 distearoylglycerol  (cytosol)

80. stearoyl-lipoteichoic acid synthesis (n=24), linked, unsubstituted (rxn10291_c), EC 2.7.8.12
   24 CDPglycerol + Diglucosyl-1,2 distearoylglycerol => 24 CMP + 24 H+ + Stearoyllipoteichoic acid (n=24), linked, unsubstituted  (cytosol)

81. stearoyl-lipoteichoic acid synthesis (n=24), linked, glucose substituted (rxn10300_c), EC 2.4.1.52
   24 UDP-glucose + Stearoyllipoteichoic acid (n=24), linked, unsubstituted <=> 24 UDP + Stearoyllipoteichoic acid (n=24), linked, glucose substituted  (cytosol)
   Genes: 1599__SBML_DOT>SBML_DOT__peg_._294

82. stearoyl-lipoteichoic acid synthesis (n=24), unlinked, D-alanine substituted (rxn10318_c)
   24 ATP + 24 D-Alanine + Stearoyllipoteichoic acid (n=24), linked, unsubstituted => 24 PPi + 24 AMP + 48 H+ + Stearoyllipoteichoic acid (n=24), linked, D-alanine substituted  (cytosol)
   Genes: 1599__SBML_DOT>SBML_DOT__peg_._1542

83. stearoyl-lipoteichoic acid synthesis (n=24), linked, N-acetylglucosamine substituted (rxn10309_c), EC 2.7.8.-
   24 UDP-N-acetylglucosamine + Stearoyllipoteichoic acid (n=24), linked, unsubstituted => 24 UDP + Stearoyllipoteichoic acid (n=24), linked, N-acetyl-D-glucosamine  (cytosol)

84. anteisoheptadecanoyl-glycerol-3-phosphate O-acyltransferase (rxn10206_c), EC 2.3.1.15
   Glycerol-3-phosphate + fa12coa => CoA + 1-anteisoheptadecanoyl-sn-glycerol 3-phosphate  (cytosol)

85. anteisoheptadecanoyl-CDPdiacylglycerol-serine O-phosphatidyltransferase (rxn10227_c), EC 2.7.8.8
   L-Serine + CDP-1,2-dianteisoheptadecanoylglycerol => CMP + 2 H+ + Dianteisoheptadecanoylphosphatidylserine  (cytosol)

86. anteisoheptadecanoyl-phosphatidylserine decarboxylase (rxn10233_c), EC 4.1.1.65
   2 H+ + Dianteisoheptadecanoylphosphatidylserine => CO2 + Dianteisoheptadecanoylphosphatidylethanolamine  (cytosol)

87. anteisoheptadecanoyl-phosphatidic acid phosphatase (rxn10239_c), EC 3.1.3.4
   H2O + 1,2-dianteisoheptadecanoyl-sn-glycerol 3-phosphate => Phosphate + H+ + 1,2-Dianteisoheptadecanoyl-sn-glycerol  (cytosol)

88. anteisoheptadecanoyl-UDP-glucosyltransferase (monoglucosyl) (rxn10284_c)
   UDP-glucose + 1,2-Dianteisoheptadecanoyl-sn-glycerol => UDP + Monoglucosyl-1,2 dianteisoheptadecanoylglycerol  (cytosol)

89. anteisoheptadecanoyl-UDP-glucosyltransferase (diglucosyl) (rxn10275_c)
   UDP-glucose + Monoglucosyl-1,2 dianteisoheptadecanoylglycerol => UDP + Diglucosyl-1,2 dianteisoheptadecanoylglycerol  (cytosol)

90. anteisoheptadecanoyl-lipoteichoic acid synthesis (n=24), linked, unsubstituted (rxn10293_c), EC 2.7.8.12
   24 CDPglycerol + Diglucosyl-1,2 dianteisoheptadecanoylglycerol => 24 CMP + 24 H+ + Anteisoheptadecanoyllipoteichoic acid (n=24), linked, unsubstituted  (cytosol)

91. anteisoheptadecanoyl-lipoteichoic acid synthesis (n=24), linked, glucose substituted (rxn10302_c), EC 2.4.1.52
   24 UDP-glucose + Anteisoheptadecanoyllipoteichoic acid (n=24), linked, unsubstituted <=> 24 UDP + Anteisoheptadecanoyllipoteichoic acid (n=24), linked, glucose substituted  (cytosol)
   Genes: 1599__SBML_DOT>SBML_DOT__peg_._294

92. anteisoheptadecanoyl-lipoteichoic acid synthesis (n=24), unlinked, D-alanine substituted (rxn10320_c)
   24 ATP + 24 D-Alanine + Anteisoheptadecanoyllipoteichoic acid (n=24), linked, unsubstituted => 24 PPi + 24 AMP + 48 H+ + Anteisoheptadecanoyllipoteichoic acid (n=24), linked, D-alanine substituted  (cytosol)
   Genes: 1599__SBML_DOT>SBML_DOT__peg_._1542

93. anteisoheptadecanoyl-lipoteichoic acid synthesis (n=24), linked, N-acetylglucosamine substituted (rxn10311_c), EC 2.7.8.-
   24 UDP-N-acetylglucosamine + Anteisoheptadecanoyllipoteichoic acid (n=24), linked, unsubstituted => 24 UDP + Anteisoheptadecanoyllipoteichoic acid (n=24), linked, N-acetyl-D-glucosamine  (cytosol)

94. 12-methyl-tetra-decanoyl-ACP:[acyl-carrier-protein] transferase (rxn05451_c), EC 2.3.1.0
   CoA + 2 H+ + 12-methyl-tetra-decanoyl-ACP <=> fa4coa + ACP  (cytosol)
   Genes: 1599__SBML_DOT>SBML_DOT__peg_._1115

95. 12-methyl-tridecanoyl-ACP:[acyl-carrier-protein] transferase (rxn05455_c), EC 2.3.1.0
   CoA + 2 H+ + 12-methyl-tridecanoyl-ACP <=> fa1coa + ACP  (cytosol)
   Genes: 1599__SBML_DOT>SBML_DOT__peg_._1115

96. 15-methyl-hexa-decanoyl-ACP:[acyl-carrier-protein] transferase (rxn05454_c), EC 2.3.1.0
   CoA + 2 H+ + 15-methyl-hexa-decanoyl-ACP <=> fa11coa + ACP  (cytosol)
   Genes: 1599__SBML_DOT>SBML_DOT__peg_._1115

97. 14-methyl-pentadecanoyl-ACP:[acyl-carrier-protein] transferase (rxn05456_c), EC 2.3.1.0
   CoA + 2 H+ + 14-methyl-pentadecanoyl-ACP <=> fa6coa + ACP  (cytosol)
   Genes: 1599__SBML_DOT>SBML_DOT__peg_._1115

98. 3-methylbutanoyl-CoA:[acyl-carrier-protein] transferase (rxn05383_c), EC 2.3.1.0
   Isovaleryl-CoA + ACP <=> CoA + H+ + isovaleryl-ACP  (cytosol)
   Genes: 1599__SBML_DOT>SBML_DOT__peg_._1115

99. 3-methylbutanoyl-ACP:malonyl-[acyl-carrier-protein] C-acyltransferase (decarboxylating) (rxn05384_c), EC 2.3.1.0
   Malonyl-acyl-carrierprotein- + isovaleryl-ACP => CO2 + ACP + 5-methyl-3-oxo-hexanoyl-ACP  (cytosol)
   Genes: 1599__SBML_DOT>SBML_DOT__peg_._1113 and 1599__SBML_DOT>SBML_DOT__peg_._1117

100. 5-methyl-3-oxo-hexanoyl-ACP:NADP+ oxidoreductase (rxn05385_c), EC 1.1.1.0
   NADPH + H+ + 5-methyl-3-oxo-hexanoyl-ACP => NADP + 5-methyl-3-hydroxy-hexanoyl-ACP  (cytosol)

101. 5-methyl-3-hydroxy-hexanoyl-ACP hydro-lyase (rxn05386_c), EC 4.2.1.0
   5-methyl-3-hydroxy-hexanoyl-ACP => H2O + 5-methyl-trans-hex-2-enoyl-ACP  (cytosol)

102. 5-methyl-trans-hex-2-enoyl-ACP:NAD+ oxidoreductase (A-specific) (rxn05439_c), EC 1.3.1.0
   NADH + H+ + 5-methyl-trans-hex-2-enoyl-ACP => NAD + 5-methyl-hexanoyl-ACP  (cytosol)
   Genes: 1599__SBML_DOT>SBML_DOT__peg_._1107

103. 5-methyl-hexanoyl-ACP:malonyl-[acyl-carrier-protein] C-acyltransferase (decarboxylating) (rxn05388_c), EC 2.3.1.0
   Malonyl-acyl-carrierprotein- + 5-methyl-hexanoyl-ACP => CO2 + ACP + 7-methyl-3-oxo-octanoyl-ACP  (cytosol)
   Genes: 1599__SBML_DOT>SBML_DOT__peg_._1113 and 1599__SBML_DOT>SBML_DOT__peg_._1117

104. 7-methyl-3-oxo-octanoyl-ACP:NADP+ oxidoreductase (rxn05389_c), EC 1.1.1.0
   NADPH + H+ + 7-methyl-3-oxo-octanoyl-ACP => NADP + 7-methyl-3-hydroxy-octanoyl-ACP  (cytosol)

105. 7-methyl-3-hydroxy-octanoyl-ACP hydro-lyase (rxn05390_c), EC 4.2.1.0
   7-methyl-3-hydroxy-octanoyl-ACP => H2O + 7-methyl-trans-oct-2-enoyl-ACP  (cytosol)

106. 7-methyl-trans-oct-2-enoyl-ACP:NAD+ oxidoreductase (A-specific) (rxn05440_c), EC 1.3.1.0
   NADH + H+ + 7-methyl-trans-oct-2-enoyl-ACP => NAD + 7-methyl-octanoyl-ACP  (cytosol)
   Genes: 1599__SBML_DOT>SBML_DOT__peg_._1107

107. 7-methyl-octanoyl-ACP:malonyl-[acyl-carrier-protein] C-acyltransferase (decarboxylating) (rxn05392_c), EC 2.3.1.0
   Malonyl-acyl-carrierprotein- + 7-methyl-octanoyl-ACP => CO2 + ACP + 9-methyl-3-oxo-decanoyl-ACP  (cytosol)
   Genes: 1599__SBML_DOT>SBML_DOT__peg_._1113 and 1599__SBML_DOT>SBML_DOT__peg_._1117

108. 9-methyl-3-oxo-decanoyl-ACP:NADP+ oxidoreductase (rxn05393_c), EC 1.1.1.0
   NADPH + H+ + 9-methyl-3-oxo-decanoyl-ACP => NADP + 9-methyl-3-hydroxy-decanoyl-ACP  (cytosol)

109. 9-methyl-3-hydroxy-decanoyl-ACP hydro-lyase (rxn05394_c), EC 4.2.1.0
   9-methyl-3-hydroxy-decanoyl-ACP => H2O + 9-methyl-trans-dec-2-enoyl-ACP  (cytosol)

110. 9-methyl-trans-dec-2-enoyl-ACP:NAD+ oxidoreductase (A-specific) (rxn05441_c), EC 1.3.1.0
   NADH + H+ + 9-methyl-trans-dec-2-enoyl-ACP => NAD + 9-methyl-decanoyl-ACP  (cytosol)
   Genes: 1599__SBML_DOT>SBML_DOT__peg_._1107

111. 9-methyl-decanoyl-ACP:malonyl-[acyl-carrier-protein] C-acyltransferase (decarboxylating) (rxn05396_c), EC 2.3.1.0
   Malonyl-acyl-carrierprotein- + 9-methyl-decanoyl-ACP => CO2 + ACP + 11-methyl-3-oxo-dodecanoyl-ACP  (cytosol)
   Genes: 1599__SBML_DOT>SBML_DOT__peg_._1113 and 1599__SBML_DOT>SBML_DOT__peg_._1117

112. 11-methyl-3-oxo-dodecanoyl-ACP:NADP+ oxidoreductase (rxn05397_c), EC 1.1.1.0
   NADPH + H+ + 11-methyl-3-oxo-dodecanoyl-ACP => NADP + 11-methyl-3-hydroxy-dodecanoyl-ACP  (cytosol)

113. 11-methyl-3-hydroxy-dodecanoyl-ACP hydro-lyase (rxn05398_c), EC 4.2.1.0
   11-methyl-3-hydroxy-dodecanoyl-ACP => H2O + 11-methyl-trans-dodec-2-enoyl-ACP  (cytosol)

114. 11-methyl-trans-dodec-2-enoyl-ACP:NAD+ oxidoreductase (A-specific) (rxn05442_c), EC 1.3.1.0
   NADH + H+ + 11-methyl-trans-dodec-2-enoyl-ACP => NAD + 11-methyl-dodecanoyl-ACP  (cytosol)
   Genes: 1599__SBML_DOT>SBML_DOT__peg_._1107

115. 11-methyl-dodecanoyl-ACP:malonyl-[acyl-carrier-protein] C-acyltransferase (decarboxylating) (rxn05400_c), EC 2.3.1.0
   Malonyl-acyl-carrierprotein- + 11-methyl-dodecanoyl-ACP => CO2 + ACP + 13-methyl-3-oxo-tetra-decanoyl-ACP  (cytosol)
   Genes: 1599__SBML_DOT>SBML_DOT__peg_._1113 and 1599__SBML_DOT>SBML_DOT__peg_._1117

116. 13-methyl-3-oxo-tetra-decanoyl-ACP:NADP+ oxidoreductase (rxn05401_c), EC 1.1.1.0
   NADPH + H+ + 13-methyl-3-oxo-tetra-decanoyl-ACP => NADP + 13-methyl-3-hydroxy-tetra-decanoyl-ACP  (cytosol)

117. 13-methyl-3-hydroxy-tetra-decanoyl-ACP hydro-lyase (rxn05402_c), EC 4.2.1.0
   13-methyl-3-hydroxy-tetra-decanoyl-ACP => H2O + 13-methyl-trans-tetra-dec-2-enoyl-ACP  (cytosol)

118. 13-methyl-trans-tetra-dec-2-enoyl-ACP:NAD+ oxidoreductase (A-specific) (rxn05443_c), EC 1.3.1.0
   NADH + H+ + 13-methyl-trans-tetra-dec-2-enoyl-ACP => NAD + 13-methyl-tetra-decanoyl-ACP  (cytosol)
   Genes: 1599__SBML_DOT>SBML_DOT__peg_._1107

119. 13-methyl-tetra-decanoyl-ACP:malonyl-[acyl-carrier-protein] C-acyltransferase (decarboxylating) (rxn05404_c), EC 2.3.1.0
   Malonyl-acyl-carrierprotein- + 13-methyl-tetra-decanoyl-ACP => CO2 + ACP + 15-methyl-3-oxo-hexa-decanoyl-ACP  (cytosol)
   Genes: 1599__SBML_DOT>SBML_DOT__peg_._1113 and 1599__SBML_DOT>SBML_DOT__peg_._1117

120. 15-methyl-3-oxo-hexa-decanoyl-ACP:NADP+ oxidoreductase (rxn05405_c), EC 1.1.1.0
   NADPH + H+ + 15-methyl-3-oxo-hexa-decanoyl-ACP => NADP + 15-methyl-3-hydroxy-hexa-decanoyl-ACP  (cytosol)

121. 15-methyl-3-hydroxy-hexa-decanoyl-ACP hydro-lyase (rxn05406_c), EC 4.2.1.0
   15-methyl-3-hydroxy-hexa-decanoyl-ACP => H2O + 15-methyl-trans-hexa-dec-2-enoyl-ACP  (cytosol)

122. 15-methyl-trans-hexa-dec-2-enoyl-ACP:NAD+ oxidoreductase (A-specific) (rxn05444_c), EC 1.3.1.0
   NADH + H+ + 15-methyl-trans-hexa-dec-2-enoyl-ACP => NAD + 15-methyl-hexa-decanoyl-ACP  (cytosol)
   Genes: 1599__SBML_DOT>SBML_DOT__peg_._1107

123. 4-methyl-3-oxo-hexanoyl-ACP:NADP+ oxidoreductase (rxn05360_c), EC 1.1.1.0
   NADPH + H+ + 4-methyl-3-oxo-hexanoyl-ACP => NADP + 4-methyl-3-hydroxy-hexanoyl-ACP  (cytosol)

124. 4-methyl-3-hydroxy-hexanoyl-ACP hydro-lyase (rxn05361_c), EC 4.2.1.0
   4-methyl-3-hydroxy-hexanoyl-ACP => H2O + 4-methyl-trans-hex-2-enoyl-ACP  (cytosol)

125. 4-methyl-trans-hex-2-enoyl-ACP:NAD+ oxidoreductase (A-specific) (rxn05433_c), EC 1.3.1.0
   NADH + H+ + 4-methyl-trans-hex-2-enoyl-ACP => NAD + 4-methyl-hexanoyl-ACP  (cytosol)
   Genes: 1599__SBML_DOT>SBML_DOT__peg_._1107

126. 4-methyl-hexanoyl-ACP:malonyl-[acyl-carrier-protein] C-acyltransferase (decarboxylating) (rxn05363_c), EC 2.3.1.0
   Malonyl-acyl-carrierprotein- + 4-methyl-hexanoyl-ACP => CO2 + ACP + 6-methyl-3-oxo-octanoyl-ACP  (cytosol)
   Genes: 1599__SBML_DOT>SBML_DOT__peg_._1113 and 1599__SBML_DOT>SBML_DOT__peg_._1117

127. 6-methyl-3-oxo-octanoyl-ACP:NADP+ oxidoreductase (rxn05364_c), EC 1.1.1.0
   NADPH + H+ + 6-methyl-3-oxo-octanoyl-ACP => NADP + 6-methyl-3-hydroxy-octanoyl-ACP  (cytosol)

128. 6-methyl-3-hydroxy-octanoyl-ACP hydro-lyase (rxn05365_c), EC 4.2.1.0
   6-methyl-3-hydroxy-octanoyl-ACP => H2O + 6-methyl-trans-oct-2-enoyl-ACP  (cytosol)

129. 6-methyl-trans-oct-2-enoyl-ACP:NAD+ oxidoreductase (A-specific) (rxn05434_c), EC 1.3.1.0
   NADH + H+ + 6-methyl-trans-oct-2-enoyl-ACP => NAD + 6-methyl-octanoyl-ACP  (cytosol)
   Genes: 1599__SBML_DOT>SBML_DOT__peg_._1107

130. 6-methyl-octanoyl-ACP:malonyl-[acyl-carrier-protein] C-acyltransferase (decarboxylating) (rxn05367_c), EC 2.3.1.0
   Malonyl-acyl-carrierprotein- + 6-methyl-octanoyl-ACP => CO2 + ACP + 8-methyl-3-oxo-decanoyl-ACP  (cytosol)
   Genes: 1599__SBML_DOT>SBML_DOT__peg_._1113 and 1599__SBML_DOT>SBML_DOT__peg_._1117

131. 8-methyl-3-oxo-decanoyl-ACP:NADP+ oxidoreductase (rxn05368_c), EC 1.1.1.0
   NADPH + H+ + 8-methyl-3-oxo-decanoyl-ACP => NADP + 8-methyl-3-hydroxy-decanoyl-ACP  (cytosol)

132. 8-methyl-3-hydroxy-decanoyl-ACP hydro-lyase (rxn05369_c), EC 4.2.1.0
   8-methyl-3-hydroxy-decanoyl-ACP => H2O + 8-methyl-trans-dec-2-enoyl-ACP  (cytosol)